Reactions with no subsystem in Lactobacillus crispatus (part 2 of 2)
Subsystem of Lactobacillus crispatus MV-3A-US (Tjmoutinho/Lactobacillus), a genome-scale metabolic model of Lactobacillus crispatus. It holds 251 reactions and 185 genes.

reaction | equation | compartment | EC | gene rule | PMID
rxn08792_c: lactate oxidation | L-Lactate + Ubiquinone-8 → Pyruvate + Ubiquinol-8 | cytosol | 1.1.2.3 | 575597_._3_._peg_._1520 or 575597_._3_._peg_._1673 or 575597_._3_._peg_._82 | -
rxn03848_c: Biuret amidohydrolase | H2O + H+ + Biuret ⇌ CO2 + NH3 + Urea | cytosol | 3.5.1.84 | 575597_._3_._peg_._2046 or 575597_._3_._peg_._283 | -
rxn03406_c: Undecaprenyl-diphospho-N-acetylmuramoyl-(N-acetylglucosamine)- | ATP + NH3 + Undecaprenyl-diphospho-N-acetylmuramoyl-(N-acetylglucosamine)-L-alanyl-D-glutamyl-L-lysyl-D-alanyl-D-alanine → ADP + Phosphate + H+ + Undecaprenyl-diphospho-N-acetylmuramoyl-(N-acetylglucosamine)-L-alanyl-D-glutaminyl-L-lysyl-D-alanyl-D-alanine | cytosol | 6.3.1.2 | 575597_._3_._peg_._1640 | -
rxn09562_c: guanylate kinase (GMP:dATP) | H+ + dATP + GMP ⇌ GDP + dADP | cytosol | - | 575597_._3_._peg_._828 | -
rxn03282_c: rxn03282 | NAD + 5beta-Cholestane-3alpha,7alpha,26-triol ⇌ NADH + H+ + 3alpha,7alpha-Dihydroxy-5beta-cholestan-26-al | cytosol | 1.1.1.1 | 575597_._3_._peg_._1276 or 575597_._3_._peg_._1277 or 575597_._3_._peg_._33 or 575597_._3_._peg_._51 | -
rxn01259_c: Isomaltose 6-alpha-D-glucanohydrolase | H2O + Brachiose → 2 D-Glucose | cytosol | 3.2.1.10 | 575597_._3_._peg_._589 | -
rxn13784_c: RNA transcription | → RNA transcription | cytosol | - | 575597_._3_._peg_._1210 and 575597_._3_._peg_._1249 and 575597_._3_._peg_._1473 and 575597_._3_._peg_._1505 and 575597_._3_._peg_._1506 and 575597_._3_._peg_._2191 and 575597_._3_._peg_._2192 and 575597_._3_._peg_._460 and 575597_._3_._peg_._732 | -
rxn08306_c: CDP-diacylglycerol synthetase (n-C12:0) | CTP + 1,2-didodecanoyl-sn-glycerol 3-phosphate ⇌ PPi + H+ + CDP-1,2-didodecanoylglycerol | cytosol | 2.7.7.41 | 575597_._3_._peg_._1215 | -
rxn02379_c: alpha-D-Hexose 1-phosphate 1,6-phosphomutase | alpha-D-Hexose 1-phosphate ⇌ alpha-D-Hexose 6-phosphate | cytosol | 5.4.2.2 | 575597_._3_._peg_._586 | -
rxn03618_c: formaldehyde:NAD+ oxidoreductase (mycothiol-formylating) | NAD + Formaldehyde + Mycothiol ⇌ NADH + H+ + S-Formylmycothiol | cytosol | 1.2.1.-, 1.2.1.66 | 575597_._3_._peg_._311 | -
rxn01133_c: Acetyl-CoA:maltose O-acetyltransferase | Acetyl-CoA + Maltose → CoA + Acetyl-maltose | cytosol | 2.3.1.79 | 575597_._3_._peg_._1298 | -
rxn12643_c: aminopeptidase | H2O + Ala-Leu → L-Alanine + L-Leucine | cytosol | 3.4.13.18 | 575597_._3_._peg_._1355 or 575597_._3_._peg_._839 | -
rxn10294_c: isotetradecanoyl-lipoteichoic acid synthesis (n=24), linked, unsubstituted | 24 CDPglycerol + Diglucosyl-1,2 diisotetradecanoylglycerol ⇌ 24 CMP + 24 H+ + Isotetradecanoyllipoteichoic acid (n=24), linked, unsubstituted | cytosol | 2.7.8.12 | 575597_._3_._peg_._1333 | -
rxn10321_c: isotetradecanoyl-lipoteichoic acid synthesis (n=24), unlinked, D-alanine substituted | 24 ATP + 24 D-Alanine + Isotetradecanoyllipoteichoic acid (n=24), linked, unsubstituted → 24 PPi + 24 AMP + 48 H+ + Isotetradecanoyllipoteichoic acid (n=24), linked, D-alanine substituted | cytosol | - | 575597_._3_._peg_._382 | -
rxn10303_c: isotetradecanoyl-lipoteichoic acid synthesis (n=24), linked, glucose substituted | 24 UDP-glucose + Isotetradecanoyllipoteichoic acid (n=24), linked, unsubstituted ⇌ 24 UDP + Isotetradecanoyllipoteichoic acid (n=24), linked, glucose substituted | cytosol | 2.4.1.52 | 575597_._3_._peg_._1328 | -
rxn05872_c: Secondary_alcohol:NAD+ oxidoreductase | NAD + Secondary alcohol ⇌ NADH + H+ + Ketone | cytosol | 1.1.1.1 | 575597_._3_._peg_._1276 or 575597_._3_._peg_._1277 or 575597_._3_._peg_._33 or 575597_._3_._peg_._51 | -
rxn13782_c: Protein biosynthesis | → Protein biosynthesis | cytosol | - | (575597_._3_._peg_._1486 or 575597_._3_._peg_._184) and (575597_._3_._peg_._1647 or 575597_._3_._peg_._1904) and (575597_._3_._peg_._706 or 575597_._3_._peg_._707) and 575597_._3_._peg_._108 and 575597_._3_._peg_._109 and 575597_._3_._peg_._1220 and 575597_._3_._peg_._1235 and 575597_._3_._peg_._1238 and 575597_._3_._peg_._125 and 575597_._3_._peg_._1261 and 575597_._3_._peg_._1341 and 575597_._3_._peg_._1342 and 575597_._3_._peg_._1343 and 575597_._3_._peg_._1466 and 575597_._3_._peg_._1467 and 575597_._3_._peg_._1472 and 575597_._3_._peg_._1474 and 575597_._3_._peg_._1475 and 575597_._3_._peg_._1476 and 575597_._3_._peg_._1480 and 575597_._3_._peg_._1481 and 575597_._3_._peg_._1482 and 575597_._3_._peg_._1483 and 575597_._3_._peg_._1484 and 575597_._3_._peg_._1485 and 575597_._3_._peg_._1487 and 575597_._3_._peg_._1488 and 575597_._3_._peg_._1489 and 575597_._3_._peg_._1490 and 575597_._3_._peg_._1491 and 575597_._3_._peg_._1492 and 575597_._3_._peg_._1493 and 575597_._3_._peg_._1494 and 575597_._3_._peg_._1495 and 575597_._3_._peg_._1496 and 575597_._3_._peg_._1497 and 575597_._3_._peg_._1498 and 575597_._3_._peg_._1499 and 575597_._3_._peg_._1500 and 575597_._3_._peg_._1502 and 575597_._3_._peg_._1503 and 575597_._3_._peg_._1510 and 575597_._3_._peg_._1514 and 575597_._3_._peg_._1526 and 575597_._3_._peg_._1565 and 575597_._3_._peg_._1570 and 575597_._3_._peg_._1586 and 575597_._3_._peg_._1675 and 575597_._3_._peg_._1676 and 575597_._3_._peg_._1699 and 575597_._3_._peg_._1700 and 575597_._3_._peg_._1720 and 575597_._3_._peg_._1849 and 575597_._3_._peg_._1892 and 575597_._3_._peg_._1900 and 575597_._3_._peg_._1912 and 575597_._3_._peg_._1913 and 575597_._3_._peg_._2133 and 575597_._3_._peg_._2140 and 575597_._3_._peg_._2156 and 575597_._3_._peg_._230 and 575597_._3_._peg_._245 and 575597_._3_._peg_._268 and 575597_._3_._peg_._293 and 575597_._3_._peg_._294 and 575597_._3_._peg_._461 and 575597_._3_._peg_._468 and 575597_._3_._peg_._470 and 575597_._3_._peg_._472 and 575597_._3_._peg_._734 and 575597_._3_._peg_._735 and 575597_._3_._peg_._741 and 575597_._3_._peg_._825 and 575597_._3_._peg_._840 and 575597_._3_._peg_._841 | -
rxn08310_c: CDP-diacylglycerol synthetase (n-C16:1) | CTP + 1,2-dihexadec-9-enoyl-sn-glycerol 3-phosphate ⇌ PPi + H+ + CDP-1,2-dihexadec-9-enoylglycerol | cytosol | 2.7.7.41 | 575597_._3_._peg_._1215 | -
rxn10224_c: anteisopentadecanoyl-phosphatidate cytidylyltransferase | CTP + 1,2-dianteisopentadecanoyl-sn-glycerol 3-phosphate ⇌ PPi + H+ + CDP-1,2-dianteisopentadecanoylglycerol | cytosol | 2.7.7.41 | 575597_._3_._peg_._1215 | -
rxn09989_c: Maltodextrin glucosidase (dextrin) | 5 H2O + Dextrin → 6 D-Glucose | cytosol | - | 575597_._3_._peg_._589 | -
rxn02737_c: UDPglucosamine 4-epimerase | UDP-glucosamine ⇌ UDP-galactosamine | cytosol | 5.1.3.16 | 575597_._3_._peg_._882 | -
rxn08025_c: Arbutin 6-phosphate glucohydrolase | H2O + Arbutin-6P ⇌ D-glucose-6-phosphate + Quinol | cytosol | 3.2.1.86 | 575597_._3_._peg_._172 or 575597_._3_._peg_._319 or 575597_._3_._peg_._326 or 575597_._3_._peg_._329 | -
rxn09992_c: 6-phospho-beta-glucosidase | H2O + Salicin-6P → D-glucose-6-phosphate + Saligenin | cytosol | - | 575597_._3_._peg_._172 or 575597_._3_._peg_._319 or 575597_._3_._peg_._326 or 575597_._3_._peg_._329 | -
rxn00265_c: citrate oxaloacetate-lyase (forming acetate from the pro-S carboxymethyl group of citrate) | Citrate ⇌ Acetate + Oxaloacetate | cytosol | 4.1.3.6 | 575597_._3_._peg_._89 or 575597_._3_._peg_._90 or 575597_._3_._peg_._88 | -
rxn01754_c: ATP:erythritol 4-phosphotransferase | ATP + Phycite ⇌ ADP + D-Erythritol 4-phosphate | cytosol | 2.7.1.27 | 575597_._3_._peg_._594 or 575597_._3_._peg_._595 | -
rxn04132_c: rxn04132 | H2O + 5-Hydroxyisourate → CO2 + H+ + (R)-Allantoin | cytosol | - | - | -
rxn08793_c: L-Lactate dehydrogenase (menaquinone) | L-Lactate + Menaquinone 8 → Pyruvate + Menaquinol 8 | cytosol | 1.1.2.3 | 575597_._3_._peg_._1520 or 575597_._3_._peg_._1673 or 575597_._3_._peg_._82 | -
rxn10296_c: anteisopentadecanoyl-lipoteichoic acid synthesis (n=24), linked, unsubstituted | 24 CDPglycerol + Diglucosyl-1,2 dianteisopentadecanoylglycerol ⇌ 24 CMP + 24 H+ + Anteisopentadecanoyllipoteichoic acid (n=24), linked, unsubstituted | cytosol | 2.7.8.12 | 575597_._3_._peg_._1333 | -
rxn10305_c: anteisopentadecanoyl-lipoteichoic acid synthesis (n=24), linked, glucose substituted | 24 UDP-glucose + Anteisopentadecanoyllipoteichoic acid (n=24), linked, unsubstituted ⇌ 24 UDP + Anteisopentadecanoyllipoteichoic acid (n=24), linked, glucose substituted | cytosol | 2.4.1.52 | 575597_._3_._peg_._1328 | -
rxn10323_c: anteisopentadecanoyl-lipoteichoic acid synthesis (n=24), unlinked, D-alanine substituted | 24 ATP + 24 D-Alanine + Anteisopentadecanoyllipoteichoic acid (n=24), linked, unsubstituted → 24 PPi + 24 AMP + 47 H+ + Anteisopentadecanoyllipoteichoic acid (n=24), linked, D-alanine substituted | cytosol | - | 575597_._3_._peg_._382 | -
rxn06197_c: ATP:protein-L-histidine N(pi)-phosphotransferase | ATP + Protein histidine ⇌ ADP + H+ + Protein N-pros-phosphohistidine | cytosol | 2.7.13.1 | 575597_._3_._peg_._195 or 575597_._3_._peg_._591 or 575597_._3_._peg_._853 | -
rxn08312_c: CDP-diacylglycerol synthetase (n-C18:1) | CTP + 1,2-dioctadec-11-enoyl-sn-glycerol 3-phosphate ⇌ PPi + H+ + CDP-1,2-dioctadec-11-enoylglycerol | cytosol | 2.7.7.41 | 575597_._3_._peg_._1215 | -
rxn06750_c: rxn06750 | CMP-N-acetylneuraminate + GM2 ⇌ CMP + H+ + GD2 | cytosol | 2.4.99.8 | 575597_._3_._peg_._832 | -
rxn08309_c: CDP-diacylglycerol synthetase (n-C16:0) | CTP + 1,2-dihexadecanoyl-sn-glycerol 3-phosphate ⇌ PPi + H+ + CDP-1,2-dihexadecanoylglycerol | cytosol | 2.7.7.41 | 575597_._3_._peg_._1215 | -
rxn06870_c: [Protein]-L-serine epimerase | Protein serine ⇌ [Protein]-D-serine | cytosol | 5.1.1.16 | 575597_._3_._peg_._1841 | -
rxn00773_c: ADP:D-ribose-5-phosphate adenylyltransferase | ADP + ribose-5-phosphate ⇌ Phosphate + ADPribose | cytosol | 2.7.7.35 | 575597_._3_._peg_._1326 | -
rxn10295_c: isopentadecanoyl-lipoteichoic acid synthesis (n=24), linked, unsubstituted | 24 CDPglycerol + Diglucosyl-1,2 diisopentadecanoylglycerol ⇌ 24 CMP + 24 H+ + Isopentadecanoyllipoteichoic acid (n=24), linked, unsubstituted | cytosol | 2.7.8.12 | 575597_._3_._peg_._1333 | -
rxn10304_c: isopentadecanoyl-lipoteichoic acid synthesis (n=24), linked, glucose substituted | 24 UDP-glucose + Isopentadecanoyllipoteichoic acid (n=24), linked, unsubstituted ⇌ 24 UDP + Isopentadecanoyllipoteichoic acid (n=24), linked, glucose substituted | cytosol | 2.4.1.52 | 575597_._3_._peg_._1328 | -
rxn10322_c: isopentadecanoyl-lipoteichoic acid synthesis (n=24), unlinked, D-alanine substituted | 24 ATP + 24 D-Alanine + Isopentadecanoyllipoteichoic acid (n=24), linked, unsubstituted → 24 PPi + 24 AMP + 48 H+ + Isopentadecanoyllipoteichoic acid (n=24), linked, D-alanine substituted | cytosol | - | 575597_._3_._peg_._382 | -
rxn06728_c: CMP-N-acetylneuraminate:alpha-N-acetylneuraminyl-2,3-beta-D-galactoside alpha-2,8-N-acetylneuraminyltransferase | CMP-N-acetylneuraminate + alpha-N-Acetylneuraminyl-2,3-beta-D-galactosyl-R ⇌ CMP + H+ + alpha-N-Acetylneuraminyl-2,8-alpha-N-acetylneuraminyl-2,3-beta-D- galactosyl-R | cytosol | 2.4.99.8 | 575597_._3_._peg_._832 | -
rxn03002_c: S-Methyl-3-phospho-1-thio-D-glycerate phosphohydrolase | H2O + S-Methyl-3-phospho-1-thio-D-glycerate ⇌ Phosphate + H+ + S-Methyl-1-thio-D-glycerate | cytosol | 3.1.3.14 | 575597_._3_._peg_._1454 | -
rxn02391_c: Lysolecithin 2,3-acylmutase | 3-Lysolecithin ⇌ 2-Lysolecithin | cytosol | 5.4.1.1 | 575597_._3_._peg_._164 | -
rxn10223_c: isopentadecanoyl-phosphatidate cytidylyltransferase | CTP + 1,2-diisopentadecanoyl-sn-glycerol 3-phosphate ⇌ PPi + H+ + CDP-1,2-diisopentadecanoylglycerol | cytosol | 2.7.7.41 | 575597_._3_._peg_._1215 | -
rxn00608_c: 6-phospho-beta-D-glucosyl-(1->4)-D-glucose 6-phosphoglucohydrolase | H2O + cellobiose 6-phoshate → D-Glucose + D-glucose-6-phosphate | cytosol | 3.2.1.86 | (575597_._3_._peg_._172 or 575597_._3_._peg_._319 or 575597_._3_._peg_._326 or 575597_._3_._peg_._329) or (575597_._3_._peg_._172 or 575597_._3_._peg_._319 or 575597_._3_._peg_._326 or 575597_._3_._peg_._329) | -
rxn10290_c: myristoyl-lipoteichoic acid synthesis (n=24), linked, unsubstituted | 24 CDPglycerol + Diglucosyl-1,2 dimyristoylglycerol ⇌ 24 CMP + 24 H+ + Myristoyllipoteichoic acid (n=24), linked, unsubstituted | cytosol | 2.7.8.12 | 575597_._3_._peg_._1333 | -
rxn10317_c: myristoyl-lipoteichoic acid synthesis (n=24), unlinked, D-alanine substituted | 24 ATP + 24 D-Alanine + Myristoyllipoteichoic acid (n=24), linked, unsubstituted → 24 PPi + 24 AMP + 50 H+ + Myristoyllipoteichoic acid (n=24), linked, D-alanine substituted | cytosol | - | 575597_._3_._peg_._382 | -
rxn10299_c: myristoyl-lipoteichoic acid synthesis (n=24), linked, glucose substituted | 24 UDP-glucose + Myristoyllipoteichoic acid (n=24), linked, unsubstituted ⇌ 24 UDP + Myristoyllipoteichoic acid (n=24), linked, glucose substituted | cytosol | 2.4.1.52 | 575597_._3_._peg_._1328 | -
rxn03409_c: Undecaprenyl-diphospho-N-acetylmuramoyl-(N-acetylglucosamine)- | ATP + NH3 + Undecaprenyl-diphospho-N-acetylmuramoyl--N-acetylglucosamine-L-ala-D-glu-meso-2-6-diaminopimeloyl-D-ala-D-ala → ADP + Phosphate + H+ + Undecaprenyl-diphospho-N-acetylmuramoyl-(N-acetylglucosamine)-L-alanyl-D-glutaminyl-meso-2,6-diaminopimeloyl-D-alanyl-D-alanine | cytosol | 6.3.1.2 | 575597_._3_._peg_._1640 | -
rxn10192_c: CDP-glycerol:poly(glycerophosphate) glycerophosphotransferase | 45 CDPglycerol + N-Acetyl-beta-D-mannosaminyl-1,4-N-acetyl-D- glucosaminyldiphosphoundecaprenol ⇌ 45 CMP + 45 H+ + Prenol-45n teichoic acid | cytosol | 2.7.8.12 | 575597_._3_._peg_._1333 and 575597_._3_._peg_._1333 | -
rxn10193_c: Poly(glycerol-phosphate) alpha-glucosyltransferase | 45 UDP-glucose + Prenol-45n teichoic acid ⇌ 45 UDP + Prenol-45n teichoic acid-glucose substituted | cytosol | 2.4.1.52 | 575597_._3_._peg_._1328 | -
rxn10191_c: D-alanine-poly(phosphoribitol) ligase | 45 ATP + 45 D-Alanine + Prenol-45n teichoic acid → 45 PPi + 45 AMP + 90 H+ + Prenol-45n teichoic acid-alanine substituted | cytosol | 6.1.1.13 | 575597_._3_._peg_._382 and 575597_._3_._peg_._384 and 575597_._3_._peg_._385 | -
rxn10052_c: adenylate kinase (Inorganic triphosphate) | AMP + Triphosphate ⇌ ADP + PPi | cytosol | - | 575597_._3_._peg_._1478 | -
rxn04133_c: rxn04133 | H2O + 5-Hydroxyisourate → CO2 + H+ + Allantoin | cytosol | - | - | -
rxn10289_c: palmitoyl-lipoteichoic acid synthesis (n=24), linked, unsubstituted | 24 CDPglycerol + Diglucosyl-1,2 dipalmitoylglycerol ⇌ 24 CMP + 24 H+ + Palmitoyllipoteichoic acid (n=24), linked, unsubstituted | cytosol | 2.7.8.12 | 575597_._3_._peg_._1333 | -
rxn10298_c: palmitoyl-lipoteichoic acid synthesis (n=24), linked, glucose substituted | 24 UDP-glucose + Palmitoyllipoteichoic acid (n=24), linked, unsubstituted ⇌ 24 UDP + Palmitoyllipoteichoic acid (n=24), linked, glucose substituted | cytosol | 2.4.1.52 | 575597_._3_._peg_._1328 | -
rxn10316_c: palmitoyl-lipoteichoic acid synthesis (n=24), unlinked, D-alanine substituted | 24 ATP + 24 D-Alanine + Palmitoyllipoteichoic acid (n=24), linked, unsubstituted → 24 PPi + 24 AMP + 48 H+ + Palmitoyllipoteichoic acid (n=24), linked, D-alanine substituted | cytosol | - | 575597_._3_._peg_._382 | -
rxn09296_c: hydrogen peroxide reductase (thioredoxin) | H2O2 + trdrd → 2 H2O + trdox | cytosol | 1.11.1.- | Thioredoxin | -
rxn08307_c: CDP-diacylglycerol synthetase (n-C14:0) | CTP + 1,2-ditetradecanoyl-sn-glycerol 3-phosphate ⇌ PPi + H+ + CDP-1,2-ditetradecanoylglycerol | cytosol | 2.7.7.41 | 575597_._3_._peg_._1215 | -
rxn03891_c: trans-hexaprenyltranstransferase | Isopentenyldiphosphate + all-trans-Hexaprenyl diphosphate → PPi + H+ + all-trans-Heptaprenyl diphosphate | cytosol | 2.5.1.-, 2.5.1.30 | - | -
rxn12008_c: rxn12008 | Isopentenyldiphosphate + all-trans-Heptaprenyl diphosphate → PPi + H+ + Farnesylfarnesylgeraniol | cytosol | 2.5.1.- | - | -
rxn08843_c: Lysophospholipase L2 (2-acylglycerophosphoethanolamine, n-C18:0) | H+ + Glycerophosphoethanolamine + ocdca → H2O + 2-Acyl-sn-glycero-3-phosphoethanolamine (n-C18:0) | cytosol | 3.1.1.5 | - | -
rxn09135_c: Phospholipase A1 (phosphatidylethanolamine, n-C18:0) (periplasm) | H+ + ocdca + 2-Acyl-sn-glycero-3-phosphoethanolamine (n-C18:0) → H2O + phosphatidylethanolamine dioctadecanoyl | cytosol | 3.1.1.32 | - | -
rxn10197_c: TECA4S | H2O + 30 UDP-glucose + 30 UDP-N-acetyl-D-galactosamine → 30 UDP + 30 H+ + 30 UMP + tcam | cytosol | - | - | -
rxn08850_c: Lysophospholipase L2 (2-acylglycerophosphoglycerol, n-C18:0) | H+ + ocdca + Glycerophosphoglycerol → H2O + 2-Acyl-sn-glycero-3-phosphoglycerol octadecanoyl | cytosol | 3.1.1.5 | - | -
rxn09142_c: Phospholipase A1 (phosphatidylglycerol, n-C18:0) (periplasm) | H+ + ocdca + 2-Acyl-sn-glycero-3-phosphoglycerol octadecanoyl → H2O + Phosphatidylglycerol dioctadecanoyl | cytosol | 3.1.1.32 | - | -
rxn10336_c: stearoyl-cardiolipin synthase | 2 Phosphatidylglycerol dioctadecanoyl → Glycerol + Stearoylcardiolipin (B. subtilis) | cytosol | - | - | -
rxn12224_c: 2-octaprenyl-6-methoxyphenol hydroxylase | O2 + 2-Octaprenyl-6-methoxyphenol → H2O + 2-Octaprenyl-6-methoxy-1,4-benzoquinone | cytosol | - | - | -
rxn04049_c: precorrin-5 C1-methyltransferase | S-Adenosyl-homocysteine + H+ + Acetaldehyde + Cobalt-precorrin 6 → H2O + S-Adenosyl-L-methionine + Cobalt-precorrin 5 | cytosol | 2.1.1.- | - | -
rxn10482_c: cob(II)yrinic acid a,c-diamide reductase | NAD + H+ + 2 Cob(I)yrinate diamide → NADH + 2 Cob(II)yrinate diamide | cytosol | - | - | -
rxn04046_c: Cobalt-precorrin-2 C(20)-methyltransferase | S-Adenosyl-homocysteine + Cobalt-precorrin 3 → S-Adenosyl-L-methionine + 2 H+ + Cobalt-precorrin 2 | cytosol | 2.1.1.151 | - | -
rxn12225_c: 2-octaprenylphenol hydroxylase | O2 + 2 2-Octaprenylphenol → 2 2-Octaprenyl-6-hydroxyphenol | cytosol | - | - | -
rxn13661_c: S-adenosylmethione:2-demthylmenaquinone methyltransferase (menaquinone 7) | S-Adenosyl-homocysteine + H+ + Menaquinone 7 → S-Adenosyl-L-methionine + 2dmmq7 | cytosol | - | - | -
rxn05267_c: 1,4-dihydroxy-2-naphthoate octaprenyltransferase | NADH + CO2 + PPi + H+ + 2dmmq7 → NAD + 1-4-Dihydroxy-2-naphthoate + all-trans-Heptaprenyl diphosphate | cytosol | - | - | -
rxn04051_c: precorrin-6Y C5,15-methyltransferase (decarboxylating) | CO2 + 2 S-Adenosyl-homocysteine + H+ + Cobalt-precorrin 8 → 2 S-Adenosyl-L-methionine + Cobalt-precorrin 6B | cytosol | 2.1.1.132 | - | -
rxn05433_c: 4-methyl-trans-hex-2-enoyl-ACP:NAD+ oxidoreductase (A-specific) | NADH + H+ + 4-methyl-trans-hex-2-enoyl-ACP → NAD + 4-methyl-hexanoyl-ACP | cytosol | 1.3.1.0 | - | -
rxn05363_c: 4-methyl-hexanoyl-ACP:malonyl-[acyl-carrier-protein] C-acyltransferase (decarboxylating) | Malonyl-acyl-carrierprotein- + 4-methyl-hexanoyl-ACP → CO2 + ACP + 6-methyl-3-oxo-octanoyl-ACP | cytosol | 2.3.1.0 | - | -
rxn05358_c: 2-methylbutanoyl-CoA:[acyl-carrier-protein] transferase | 2-Methylbutyryl-CoA + ACP → CoA + H+ + 2-methylbutyryl-ACP | cytosol | 2.3.1.0 | - | -
rxn05359_c: 4-methyl-3-oxo-hexanoyl-ACP:malonyl-[acyl-carrier-protein] C-acyltransferase (decarboxylating) | Malonyl-acyl-carrierprotein- + 2-methylbutyryl-ACP → CO2 + ACP + 4-methyl-3-oxo-hexanoyl-ACP | cytosol | 2.3.1.0 | - | -
rxn05383_c: 3-methylbutanoyl-CoA:[acyl-carrier-protein] transferase | Isovaleryl-CoA + ACP → CoA + H+ + isovaleryl-ACP | cytosol | 2.3.1.0 | - | -
rxn05384_c: 3-methylbutanoyl-ACP:malonyl-[acyl-carrier-protein] C-acyltransferase (decarboxylating) | Malonyl-acyl-carrierprotein- + isovaleryl-ACP → CO2 + ACP + 5-methyl-3-oxo-hexanoyl-ACP | cytosol | 2.3.1.0 | - | -
rxn10954_c: Fatty acid biosynthesis (n-C18:0) | 8 H2O + 16 NADP + 7 CO2 + 7 ACP + Octadecanoyl-ACP → 16 NADPH + 15 H+ + Acetoacetyl-ACP + 7 Malonyl-acyl-carrierprotein- | cytosol | - | - | -
rxn05396_c: 9-methyl-decanoyl-ACP:malonyl-[acyl-carrier-protein] C-acyltransferase (decarboxylating) | Malonyl-acyl-carrierprotein- + 9-methyl-decanoyl-ACP → CO2 + ACP + 11-methyl-3-oxo-dodecanoyl-ACP | cytosol | 2.3.1.0 | - | -
rxn05397_c: 11-methyl-3-oxo-dodecanoyl-ACP:NADP+ oxidoreductase | NADPH + H+ + 11-methyl-3-oxo-dodecanoyl-ACP → NADP + 11-methyl-3-hydroxy-dodecanoyl-ACP | cytosol | 1.1.1.0 | - | -
rxn05398_c: 11-methyl-3-hydroxy-dodecanoyl-ACP hydro-lyase | 11-methyl-3-hydroxy-dodecanoyl-ACP → H2O + 11-methyl-trans-dodec-2-enoyl-ACP | cytosol | 4.2.1.0 | - | -
rxn05442_c: 11-methyl-trans-dodec-2-enoyl-ACP:NAD+ oxidoreductase (A-specific) | NADH + H+ + 11-methyl-trans-dodec-2-enoyl-ACP → NAD + 11-methyl-dodecanoyl-ACP | cytosol | 1.3.1.0 | - | -
rxn05400_c: 11-methyl-dodecanoyl-ACP:malonyl-[acyl-carrier-protein] C-acyltransferase (decarboxylating) | Malonyl-acyl-carrierprotein- + 11-methyl-dodecanoyl-ACP → CO2 + ACP + 13-methyl-3-oxo-tetra-decanoyl-ACP | cytosol | 2.3.1.0 | - | -
rxn05401_c: 13-methyl-3-oxo-tetra-decanoyl-ACP:NADP+ oxidoreductase | NADPH + H+ + 13-methyl-3-oxo-tetra-decanoyl-ACP → NADP + 13-methyl-3-hydroxy-tetra-decanoyl-ACP | cytosol | 1.1.1.0 | - | -
rxn05402_c: 13-methyl-3-hydroxy-tetra-decanoyl-ACP hydro-lyase | 13-methyl-3-hydroxy-tetra-decanoyl-ACP → H2O + 13-methyl-trans-tetra-dec-2-enoyl-ACP | cytosol | 4.2.1.0 | - | -
rxn05443_c: 13-methyl-trans-tetra-dec-2-enoyl-ACP:NAD+ oxidoreductase (A-specific) | NADH + H+ + 13-methyl-trans-tetra-dec-2-enoyl-ACP → NAD + 13-methyl-tetra-decanoyl-ACP | cytosol | 1.3.1.0 | - | -
rxn05404_c: 13-methyl-tetra-decanoyl-ACP:malonyl-[acyl-carrier-protein] C-acyltransferase (decarboxylating) | Malonyl-acyl-carrierprotein- + 13-methyl-tetra-decanoyl-ACP → CO2 + ACP + 15-methyl-3-oxo-hexa-decanoyl-ACP | cytosol | 2.3.1.0 | - | -
rxn05405_c: 15-methyl-3-oxo-hexa-decanoyl-ACP:NADP+ oxidoreductase | NADPH + H+ + 15-methyl-3-oxo-hexa-decanoyl-ACP → NADP + 15-methyl-3-hydroxy-hexa-decanoyl-ACP | cytosol | 1.1.1.0 | - | -
rxn05406_c: 15-methyl-3-hydroxy-hexa-decanoyl-ACP hydro-lyase | 15-methyl-3-hydroxy-hexa-decanoyl-ACP → H2O + 15-methyl-trans-hexa-dec-2-enoyl-ACP | cytosol | 4.2.1.0 | - | -
rxn05444_c: 15-methyl-trans-hexa-dec-2-enoyl-ACP:NAD+ oxidoreductase (A-specific) | NADH + H+ + 15-methyl-trans-hexa-dec-2-enoyl-ACP → NAD + 15-methyl-hexa-decanoyl-ACP | cytosol | 1.3.1.0 | - | -
rxn05454_c: 15-methyl-hexa-decanoyl-ACP:[acyl-carrier-protein] transferase | CoA + 2 H+ + 15-methyl-hexa-decanoyl-ACP → fa11coa + ACP | cytosol | 2.3.1.0 | - | -
rxn05375_c: 10-methyl-dodecanoyl-ACP:malonyl-[acyl-carrier-protein] C-acyltransferase (decarboxylating) | Malonyl-acyl-carrierprotein- + 10-methyl-dodecanoyl-ACP → CO2 + ACP + 12-methyl-3-oxo-tetra-decanoyl-ACP | cytosol | 2.3.1.0 | - | -
rxn05376_c: 12-methyl-3-oxo-tetra-decanoyl-ACP:NADP+ oxidoreductase | NADPH + H+ + 12-methyl-3-oxo-tetra-decanoyl-ACP → NADP + 12-methyl-3-hydroxy-tetra-decanoyl-ACP | cytosol | 1.1.1.0 | - | -
rxn05377_c: 12-methyl-3-hydroxy-tetra-decanoyl-ACP hydro-lyase | 12-methyl-3-hydroxy-tetra-decanoyl-ACP → H2O + 12-methyl-trans-tetra-dec-2-enoyl-ACP | cytosol | 4.2.1.0 | - | -
rxn05437_c: 12-methyl-trans-tetra-dec-2-enoyl-ACP:NAD+ oxidoreductase (A-specific) | NADH + H+ + 12-methyl-trans-tetra-dec-2-enoyl-ACP → NAD + 12-methyl-tetra-decanoyl-ACP | cytosol | 1.3.1.0 | - | -
rxn05379_c: 12-methyl-tetra-decanoyl-ACP:malonyl-[acyl-carrier-protein] C-acyltransferase (decarboxylating) | Malonyl-acyl-carrierprotein- + 12-methyl-tetra-decanoyl-ACP → CO2 + ACP + 14-methyl-3-oxo-hexa-decanoyl-ACP | cytosol | 2.3.1.0 | - | -
rxn05380_c: 14-methyl-3-oxo-hexa-decanoyl-ACP:NADP+ oxidoreductase | NADPH + H+ + 14-methyl-3-oxo-hexa-decanoyl-ACP → NADP + 14-methyl-3-hydroxy-hexa-decanoyl-ACP | cytosol | 1.1.1.0 | - | -
rxn05381_c: 14-methyl-3-hydroxy-hexa-decanoyl-ACP hydro-lyase | 14-methyl-3-hydroxy-hexa-decanoyl-ACP → H2O + 14-methyl-trans-hexa-dec-2-enoyl-ACP | cytosol | 4.2.1.0 | - | -
rxn05438_c: 14-methyl-trans-hexa-dec-2-enoyl-ACP:NAD+ oxidoreductase (A-specific) | NADH + H+ + 14-methyl-trans-hexa-dec-2-enoyl-ACP → NAD + 14-methyl-hexa-decanoyl-ACP | cytosol | 1.3.1.0 | - | -
rxn05452_c: 14-methyl-hexa-decanoyl-ACP:[acyl-carrier-protein] transferase | CoA + 2 H+ + 14-methyl-hexa-decanoyl-ACP → fa12coa + ACP | cytosol | 2.3.1.0 | - | -
rxn05392_c: 7-methyl-octanoyl-ACP:malonyl-[acyl-carrier-protein] C-acyltransferase (decarboxylating) | Malonyl-acyl-carrierprotein- + 7-methyl-octanoyl-ACP → CO2 + ACP + 9-methyl-3-oxo-decanoyl-ACP | cytosol | 2.3.1.0 | - | -
rxn05393_c: 9-methyl-3-oxo-decanoyl-ACP:NADP+ oxidoreductase | NADPH + H+ + 9-methyl-3-oxo-decanoyl-ACP → NADP + 9-methyl-3-hydroxy-decanoyl-ACP | cytosol | 1.1.1.0 | - | -
rxn05394_c: 9-methyl-3-hydroxy-decanoyl-ACP hydro-lyase | 9-methyl-3-hydroxy-decanoyl-ACP → H2O + 9-methyl-trans-dec-2-enoyl-ACP | cytosol | 4.2.1.0 | - | -
rxn05441_c: 9-methyl-trans-dec-2-enoyl-ACP:NAD+ oxidoreductase (A-specific) | NADH + H+ + 9-methyl-trans-dec-2-enoyl-ACP → NAD + 9-methyl-decanoyl-ACP | cytosol | 1.3.1.0 | - | -
rxn05367_c: 6-methyl-octanoyl-ACP:malonyl-[acyl-carrier-protein] C-acyltransferase (decarboxylating) | Malonyl-acyl-carrierprotein- + 6-methyl-octanoyl-ACP → CO2 + ACP + 8-methyl-3-oxo-decanoyl-ACP | cytosol | 2.3.1.0 | - | -
rxn05368_c: 8-methyl-3-oxo-decanoyl-ACP:NADP+ oxidoreductase | NADPH + H+ + 8-methyl-3-oxo-decanoyl-ACP → NADP + 8-methyl-3-hydroxy-decanoyl-ACP | cytosol | 1.1.1.0 | - | -
rxn05369_c: 8-methyl-3-hydroxy-decanoyl-ACP hydro-lyase | 8-methyl-3-hydroxy-decanoyl-ACP → H2O + 8-methyl-trans-dec-2-enoyl-ACP | cytosol | 4.2.1.0 | - | -
rxn05435_c: 8-methyl-trans-dec-2-enoyl-ACP:NAD+ oxidoreductase (A-specific) | NADH + H+ + 8-methyl-trans-dec-2-enoyl-ACP → NAD + 8-methyl-decanoyl-ACP | cytosol | 1.3.1.0 | - | -
rxn05371_c: 8-methyl-decanoyl-ACP:malonyl-[acyl-carrier-protein] C-acyltransferase (decarboxylating) | Malonyl-acyl-carrierprotein- + 8-methyl-decanoyl-ACP → CO2 + ACP + 10-methyl-3-oxo-dodecanoyl-ACP | cytosol | 2.3.1.0 | - | -
rxn05372_c: 10-methyl-3-oxo-dodecanoyl-ACP:NADP+ oxidoreductase | NADPH + H+ + 10-methyl-3-oxo-dodecanoyl-ACP → NADP + 10-methyl-3-hydroxy-dodecanoyl-ACP | cytosol | 1.1.1.0 | - | -
rxn05373_c: 10-methyl-3-hydroxy-dodecanoyl-ACP hydro-lyase | 10-methyl-3-hydroxy-dodecanoyl-ACP → H2O + 10-methyl-trans-dodec-2-enoyl-ACP | cytosol | 4.2.1.0 | - | -
rxn05436_c: 10-methyl-trans-dodec-2-enoyl-ACP:NAD+ oxidoreductase (A-specific) | NADH + H+ + 10-methyl-trans-dodec-2-enoyl-ACP → NAD + 10-methyl-dodecanoyl-ACP | cytosol | 1.3.1.0 | - | -
rxn05388_c: 5-methyl-hexanoyl-ACP:malonyl-[acyl-carrier-protein] C-acyltransferase (decarboxylating) | Malonyl-acyl-carrierprotein- + 5-methyl-hexanoyl-ACP → CO2 + ACP + 7-methyl-3-oxo-octanoyl-ACP | cytosol | 2.3.1.0 | - | -
rxn05389_c: 7-methyl-3-oxo-octanoyl-ACP:NADP+ oxidoreductase | NADPH + H+ + 7-methyl-3-oxo-octanoyl-ACP → NADP + 7-methyl-3-hydroxy-octanoyl-ACP | cytosol | 1.1.1.0 | - | -
rxn05390_c: 7-methyl-3-hydroxy-octanoyl-ACP hydro-lyase | 7-methyl-3-hydroxy-octanoyl-ACP → H2O + 7-methyl-trans-oct-2-enoyl-ACP | cytosol | 4.2.1.0 | - | -
rxn05440_c: 7-methyl-trans-oct-2-enoyl-ACP:NAD+ oxidoreductase (A-specific) | NADH + H+ + 7-methyl-trans-oct-2-enoyl-ACP → NAD + 7-methyl-octanoyl-ACP | cytosol | 1.3.1.0 | - | -
rxn05385_c: 5-methyl-3-oxo-hexanoyl-ACP:NADP+ oxidoreductase | NADPH + H+ + 5-methyl-3-oxo-hexanoyl-ACP → NADP + 5-methyl-3-hydroxy-hexanoyl-ACP | cytosol | 1.1.1.0 | - | -
rxn05386_c: 5-methyl-3-hydroxy-hexanoyl-ACP hydro-lyase | 5-methyl-3-hydroxy-hexanoyl-ACP → H2O + 5-methyl-trans-hex-2-enoyl-ACP | cytosol | 4.2.1.0 | - | -
rxn05439_c: 5-methyl-trans-hex-2-enoyl-ACP:NAD+ oxidoreductase (A-specific) | NADH + H+ + 5-methyl-trans-hex-2-enoyl-ACP → NAD + 5-methyl-hexanoyl-ACP | cytosol | 1.3.1.0 | - | -
rxn05360_c: 4-methyl-3-oxo-hexanoyl-ACP:NADP+ oxidoreductase | NADPH + H+ + 4-methyl-3-oxo-hexanoyl-ACP → NADP + 4-methyl-3-hydroxy-hexanoyl-ACP | cytosol | 1.1.1.0 | - | -
rxn05361_c: 4-methyl-3-hydroxy-hexanoyl-ACP hydro-lyase | 4-methyl-3-hydroxy-hexanoyl-ACP → H2O + 4-methyl-trans-hex-2-enoyl-ACP | cytosol | 4.2.1.0 | - | -
rxn05364_c: 6-methyl-3-oxo-octanoyl-ACP:NADP+ oxidoreductase | NADPH + H+ + 6-methyl-3-oxo-octanoyl-ACP → NADP + 6-methyl-3-hydroxy-octanoyl-ACP | cytosol | 1.1.1.0 | - | -
rxn05365_c: 6-methyl-3-hydroxy-octanoyl-ACP hydro-lyase | 6-methyl-3-hydroxy-octanoyl-ACP → H2O + 6-methyl-trans-oct-2-enoyl-ACP | cytosol | 4.2.1.0 | - | -
rxn05434_c: 6-methyl-trans-oct-2-enoyl-ACP:NAD+ oxidoreductase (A-specific) | NADH + H+ + 6-methyl-trans-oct-2-enoyl-ACP → NAD + 6-methyl-octanoyl-ACP | cytosol | 1.3.1.0 | - | -